One subsystem of Block_7_Print_Model (tkn-tub/bioelectrodynamics), a genome-scale metabolic model of Homo sapiens: 59 reactions and 25 genes.
The model file names no subsystems; reactions are grouped by the subsystem or pathway that their identifiers have in BiGG, VMH, KEGG or MetaCyc, so a group may be only a fragment of its pathway.

1. Adenylate Kinase (D Form), EC 2.7.4.3
   Deoxyadenosine Monophosphate + Deoxyadenosine Triphosphate -> 2 Deoxyadenosine Diphosphate  (cytoplasm)
   Genes: AK5

2. ADPmannose Diphosphatase, EC 3.6.1.21
   Adenosine-5'-Diphosphate-D-Mannose + H2O -> AMP + 2 H+ + D-Mannose 1-Phosphate  (cytoplasm)
   Genes: NUDT5

3. Adenosine Monophosphate Deaminase, EC 3.5.4.6
   AMP + H2O + H+ -> Inosine-5'-Monophosphate + Ammonium  (cytoplasm)
   Genes: AMPD2 or AMPD1 or AMPD3

4. 3', 5'-Bisphosphate Nucleotidase (Paps), EC 3.1.3.7
   H2O + 3'-Phosphoadenylyl Sulfate -> 5-Adenylyl Sulfate + Orthophosphate  (cytoplasm)
   Genes: BPNT1

5. Cytidylate Kinase (CMP, dGTP), EC 2.7.4.14
   Cytidine 5'-Monophosphate + Deoxyguanosine-5'-Triphosphate -> Cytidine-5'-DIphosphate + Deoxyguanosine-5'-Diphosphate  (cytoplasm)
   Genes: CMPK1

6. Cytidylate Kinase (CMP, dGTP), Nuclear, EC 2.7.4.14
   Cytidine 5'-Monophosphate + Deoxyguanosine-5'-Triphosphate -> Cytidine-5'-DIphosphate + Deoxyguanosine-5'-Diphosphate  (nucleus)
   Genes: CMPK1

7. Cytidylate Kinase (dCMP, dGTP), EC 2.7.4.14
   Deoxycytidylic Acid + Deoxyguanosine-5'-Triphosphate -> Deoxycytidine-5'-Diphosphate + Deoxyguanosine-5'-Diphosphate  (cytoplasm)
   Genes: CMPK1

8. Cytidylate Kinase (dCMP, dCTP), EC 2.7.4.14
   Deoxycytidylic Acid + Deoxycytidine-5'-Triphosphate -> 2 Deoxycytidine-5'-Diphosphate  (cytoplasm)
   Genes: CMPK1

9. Cytidylate Kinase (dCMP, dATP), EC 2.7.4.14
   Deoxyadenosine Triphosphate + Deoxycytidylic Acid -> Deoxyadenosine Diphosphate + Deoxycytidine-5'-Diphosphate  (cytoplasm)
   Genes: CMPK1

10. Cytidylate Kinase (dCMP, UTP), EC 2.7.4.14
   Deoxycytidylic Acid + Uridine-5'-TrIphosphate -> Deoxycytidine-5'-Diphosphate + Uridine Diphosphate  (cytoplasm)
   Genes: CMPK1

11. Cytidylate Kinase (CMP) (GTP)
   Cytidine 5'-Monophosphate + GTP -> Cytidine-5'-DIphosphate + GDP  (cytoplasm)
   Genes: AK5

12. Cytidylate Kinase (dCMP) (GTP)
   Deoxycytidylic Acid + GTP -> Deoxycytidine-5'-Diphosphate + GDP  (cytoplasm)
   Genes: AK5

13. Cytidylate Kinase (CMP), Nuclear, EC 2.7.4.14
   Cytidine 5'-Monophosphate + GTP -> Cytidine-5'-DIphosphate + GDP  (nucleus)
   Genes: CMPK1

14. Cytidylate Kinase (CMP, CTP), Nuclear, EC 2.7.4.14
   Cytidine 5'-Monophosphate + Cytidine-5'-Triphosphate -> 2 Cytidine-5'-DIphosphate  (nucleus)
   Genes: CMPK1

15. Cytidylate Kinase (CMP, UTP), EC 2.7.4.14
   Cytidine 5'-Monophosphate + Uridine-5'-TrIphosphate -> Cytidine-5'-DIphosphate + Uridine Diphosphate  (cytoplasm)
   Genes: CMPK1

16. Cytidylate Kinase (CMP, UTP), Nuclear, EC 2.7.4.14
   Cytidine 5'-Monophosphate + Uridine-5'-TrIphosphate -> Cytidine-5'-DIphosphate + Uridine Diphosphate  (nucleus)
   Genes: CMPK1

17. Cytidylate Kinase (CMP, dATP), EC 2.7.4.14
   Cytidine 5'-Monophosphate + Deoxyadenosine Triphosphate -> Cytidine-5'-DIphosphate + Deoxyadenosine Diphosphate  (cytoplasm)
   Genes: CMPK1

18. Cytidylate Kinase (CMP, dATP), Nuclear, EC 2.7.4.14
   Cytidine 5'-Monophosphate + Deoxyadenosine Triphosphate -> Cytidine-5'-DIphosphate + Deoxyadenosine Diphosphate  (nucleus)
   Genes: CMPK1

19. Cytidylate Kinase (CMP, dCTP), EC 2.7.4.14
   Cytidine 5'-Monophosphate + Deoxycytidine-5'-Triphosphate -> Cytidine-5'-DIphosphate + Deoxycytidine-5'-Diphosphate  (cytoplasm)
   Genes: CMPK1

20. Cytidylate Kinase (CMP, dCTP), Nuclear, EC 2.7.4.14
   Cytidine 5'-Monophosphate + Deoxycytidine-5'-Triphosphate -> Cytidine-5'-DIphosphate + Deoxycytidine-5'-Diphosphate  (nucleus)
   Genes: CMPK1

21. Deoxycytidine Kinase, Nuclear (ATP), EC 2.7.1.74
   ATP + Deoxycytidine -> ADP + Deoxycytidylic Acid + H+  (nucleus)
   Genes: DCK

22. Cytidylate Kinase (dCMP, dGTP), Nuclear, EC 2.7.4.14
   Deoxycytidylic Acid + Deoxyguanosine-5'-Triphosphate -> Deoxycytidine-5'-Diphosphate + Deoxyguanosine-5'-Diphosphate  (nucleus)
   Genes: CMPK1

23. Cytidylate Kinase (dCMP, dCTP), Nuclear, EC 2.7.4.14
   Deoxycytidylic Acid + Deoxycytidine-5'-Triphosphate -> 2 Deoxycytidine-5'-Diphosphate  (nucleus)
   Genes: CMPK1

24. Cytidylate Kinase (dCMP, dATP), Nuclear, EC 2.7.4.14
   Deoxyadenosine Triphosphate + Deoxycytidylic Acid -> Deoxyadenosine Diphosphate + Deoxycytidine-5'-Diphosphate  (nucleus)
   Genes: CMPK1

25. Cytidylate Kinase (dCMP, CTP), Nuclear, EC 2.7.4.14
   Deoxycytidylic Acid + Uridine-5'-TrIphosphate -> Deoxycytidine-5'-Diphosphate + Uridine Diphosphate  (nucleus)
   Genes: CMPK1

26. Cytidylate Kinase (dCMP), Nuclear, EC 2.7.4.14
   ATP + Deoxycytidylic Acid -> ADP + Deoxycytidine-5'-Diphosphate  (nucleus)
   Genes: CMPK1

27. Cytidylate Kinase (dCMP, CTP), Nuclear, EC 2.7.4.14
   Cytidine-5'-Triphosphate + Deoxycytidylic Acid -> Cytidine-5'-DIphosphate + Deoxycytidine-5'-Diphosphate  (nucleus)
   Genes: CMPK1

28. Cytidylate Kinase (dCMP, GTP), Nuclear, EC 2.7.4.14
   Deoxycytidylic Acid + GTP -> Deoxycytidine-5'-Diphosphate + GDP  (nucleus)
   Genes: CMPK1

29. Deoxycytidine Kinase, Nuclear (UTP), EC 2.7.1.74
   Deoxycytidine + Uridine-5'-TrIphosphate -> Deoxycytidylic Acid + H+ + Uridine Diphosphate  (nucleus)
   Genes: DCK

30. Deoxyguanosine Kinase, EC 2.7.1.113
   ATP + Deoxyguanosine -> ADP + Dgmp + H+  (mitochondrion)
   Genes: DGUOK

31. Deoxyguanylate Kinase (dGMP:dATP), Mitochondrial, EC 2.7.4.8
   Deoxyadenosine Triphosphate + Dgmp -> Deoxyadenosine Diphosphate + Deoxyguanosine-5'-Diphosphate  (mitochondrion)

32. Nucleoside-Diphosphate Kinase (ATP:dADP), Mitochondrial, EC 2.7.4.6
   ATP + Deoxyadenosine Diphosphate -> ADP + Deoxyadenosine Triphosphate  (mitochondrion)
   Genes: NME4 or NME6

33. Nucleoside-Diphosphate Kinase (ATP:dGDP), Mitochondrial, EC 2.7.4.6
   ATP + Deoxyguanosine-5'-Diphosphate -> ADP + Deoxyguanosine-5'-Triphosphate  (mitochondrion)
   Genes: NME4 or NME6

34. Nucleoside-Diphosphatase (UDP), Endoplasmic Reticulum, EC 3.6.1.6
   H2O + Uridine Diphosphate -> H+ + Orthophosphate + Uridine-5'-Monophosphate  (endoplasmic_reticulum)
   Genes: CANT1 or ENTPD5 or ENTPD4

35. Nucleoside-Diphosphatase (dUDP), EC 3.6.1.6
   Deoxyuridine-5'-Diphosphate + H2O -> Deoxyuridine-5'-Monophosphate + H+ + Orthophosphate  (cytoplasm)
   Genes: DTYMK

36. Nucleoside-Diphosphate Kinase (ATP:DIDP), EC 2.7.4.6
   ATP + Deoxyinosine-5'-Diphosphate -> ADP + Deoxyinosine-5'-Triphosphate  (cytoplasm)
   Genes: NME3 or (NME2 and NME1) or NME6 or NME7

37. Nucleoside-Diphosphate Kinase (ATP:DIDP), Nuclear, EC 2.7.4.6
   ATP + Deoxyinosine-5'-Diphosphate -> ADP + Deoxyinosine-5'-Triphosphate  (nucleus)
   Genes: NME2 and NME1

38. Nucleoside-Diphosphate Kinase (ATP:CDP), Mitochondrial, EC 2.7.4.6
   ATP + Cytidine-5'-DIphosphate -> ADP + Cytidine-5'-Triphosphate  (mitochondrion)
   Genes: NME4 or NME6

39. 5'-Nucleotidase (UMP), Extracellular, EC 3.1.3.5
   H2O + Uridine-5'-Monophosphate -> Orthophosphate + Uridine  (extracellular)
   Genes: NT5E

40. 5'-Nucleotidase (AMP), Extracellular, EC 3.1.3.5
   AMP + H2O -> Adenosine + Orthophosphate  (extracellular)
   Genes: NT5E or NT5C

41. Adenosine Deaminase, Extracellular, EC 3.5.4.4
   Adenosine + H2O + H+ -> Inosine + Ammonium  (extracellular)
   Genes: ADA

42. Sulfate Adenylyltransferase, EC 2.7.7.4
   ATP + H+ + Sulfate -> 5-Adenylyl Sulfate + Diphosphate  (cytoplasm)
   Genes: PAPSS2 or PAPSS1

43. UMP Kinase (CTP), EC 2.7.4.14
   Cytidine-5'-Triphosphate + Uridine-5'-Monophosphate -> Cytidine-5'-DIphosphate + Uridine Diphosphate  (cytoplasm)
   Genes: CMPK1

44. UMP Kinase (CTP), Nuclear, EC 2.7.4.14
   Cytidine-5'-Triphosphate + Uridine-5'-Monophosphate -> Cytidine-5'-DIphosphate + Uridine Diphosphate  (nucleus)
   Genes: CMPK1

45. UMP Kinase (UTP), EC 2.7.4.14
   Uridine-5'-Monophosphate + Uridine-5'-TrIphosphate -> 2 Uridine Diphosphate  (cytoplasm)
   Genes: CMPK1

46. UMP Kinase (UTP), Nuclear, EC 2.7.4.14
   Uridine-5'-Monophosphate + Uridine-5'-TrIphosphate -> 2 Uridine Diphosphate  (nucleus)
   Genes: CMPK1

47. UMP Kinase (GTP), EC 2.7.4.14
   GTP + Uridine-5'-Monophosphate -> GDP + Uridine Diphosphate  (cytoplasm)
   Genes: CMPK1

48. UMP Kinase (GTP), Nuclear, EC 2.7.4.14
   GTP + Uridine-5'-Monophosphate -> GDP + Uridine Diphosphate  (nucleus)
   Genes: CMPK1

49. UMP Kinase (dATP), EC 2.7.4.14
   Deoxyadenosine Triphosphate + Uridine-5'-Monophosphate -> Deoxyadenosine Diphosphate + Uridine Diphosphate  (cytoplasm)
   Genes: CMPK1

50. UMP Kinase (dATP), Nuclear, EC 2.7.4.14
   Deoxyadenosine Triphosphate + Uridine-5'-Monophosphate -> Deoxyadenosine Diphosphate + Uridine Diphosphate  (nucleus)
   Genes: CMPK1

51. UMP Kinase (dCTP), EC 2.7.4.14
   Deoxycytidine-5'-Triphosphate + Uridine-5'-Monophosphate -> Deoxycytidine-5'-Diphosphate + Uridine Diphosphate  (cytoplasm)
   Genes: CMPK1

52. UMP Kinase (dCTP), Nuclear, EC 2.7.4.14
   Deoxycytidine-5'-Triphosphate + Uridine-5'-Monophosphate -> Deoxycytidine-5'-Diphosphate + Uridine Diphosphate  (nucleus)
   Genes: CMPK1

53. UMP Kinase (dGTP), EC 2.7.4.14
   Deoxyguanosine-5'-Triphosphate + Uridine-5'-Monophosphate -> Deoxyguanosine-5'-Diphosphate + Uridine Diphosphate  (cytoplasm)
   Genes: CMPK1

54. UMP Kinase (dGTP), Nuclear, EC 2.7.4.14
   Deoxyguanosine-5'-Triphosphate + Uridine-5'-Monophosphate -> Deoxyguanosine-5'-Diphosphate + Uridine Diphosphate  (nucleus)
   Genes: CMPK1

55. UMP Kinase, Nuclear, EC 2.7.4.14
   ATP + Uridine-5'-Monophosphate -> ADP + Uridine Diphosphate  (nucleus)
   Genes: CMPK1

56. Uridylate Kinase (dUMP), Mitochondrial, EC 2.7.4.14
   ATP + Deoxyuridine-5'-Monophosphate -> ADP + Deoxyuridine-5'-Diphosphate  (mitochondrion)
   Genes: DTYMK

57. Nucleoside-Diphosphate Kinase (ATP:dUDP), Mitochondrial, EC 2.7.4.6
   ATP + Deoxyuridine-5'-Diphosphate -> ADP + Deoxyuridine-5'-Triphosphate  (mitochondrion)
   Genes: NME4 or NME6

58. Adentylate Kinase (GTP), EC 2.7.4.10, 2.7.4.4
   AMP + GTP -> ADP + GDP  (mitochondrion)
   Genes: AK3

59. Nucleoside-Diphosphate Kinase (ATP:GDP), Mitochondrial, EC 2.7.4.6
   ATP + GDP -> ADP + GTP  (mitochondrion)
   Genes: NME4 or NME6

Genes: AK3, AK5, NUDT5, AMPD2, AMPD1, AMPD3, BPNT1, CMPK1, DCK, DGUOK, CANT1, ENTPD5, ENTPD4, DTYMK, NME3, NME2, NME1, NME6, NME7, NME4, NT5E, NT5C, PAPSS2, PAPSS1, ADA

Subsystem: Nucleotides